One subsystem of EMBL GEMs Treponema succinifaciens DSM 2489, a genome-scale metabolic model of Treponema succinifaciens DSM 2489: 3 reactions and 3 genes.
The model file names no subsystems; reactions are grouped by the subsystem or pathway that their identifiers have in BiGG, VMH, KEGG or MetaCyc, so a group may be only a fragment of its pathway.

1. Adenylate kinase (Inorganic triphosphate), EC 2.7.4.3
   AMP + Inorganic triphosphate <=> ADP + Diphosphate  (cytosol)
   Genes: TRESU_RS07685

2. CMP deaminase, EC 3.5.4.12
   CMP + H+ + H2O => Ammonium + UMP  (cytosol)
   Genes: TRESU_RS07050

3. CTP synthase  NH3, EC 6.3.4.2
   ATP + Ammonium + UTP => ADP + CTP + 2 H+ + Phosphate  (cytosol)
   Genes: TRESU_RS01085

Subsystem: Nucleotide Metabolism